Transport reactions in Homo sapiens (part 4 of 25)
Subsystem of Generic genome-scale metabolic model of Homo sapiens (QuantitativeBiology/ai-hackathon-humangem), a genome-scale metabolic model of Homo sapiens. It holds 4018 reactions and 538 genes.

396. transport of cysteine and glutamine (cytosol to extracellular) (MAR05624)
   cysteine [cytosol] + glutamine [extracellular] + Na+ [extracellular] -> cysteine [extracellular] + glutamine [cytosol] + Na+ [cytosol]
   Genes: SLC7A6 or SLC1A5
   Evidence: PMID 14770309, 14770310
   MetaNetX MNXR100249

397. transport of cysteine and serine (cytosol to extracellular) (MAR05710)
   cysteine [extracellular] + Na+ [extracellular] + serine [cytosol] -> cysteine [cytosol] + Na+ [cytosol] + serine [extracellular]
   Genes: SLC1A5 or SLC1A4
   Evidence: PMID 14770309, 14770310
   MetaNetX MNXR97009

398. transport of cysteine and serine (cytosol to extracellular) (MAR05639)
   cysteine [cytosol] + Na+ [extracellular] + serine [extracellular] -> cysteine [extracellular] + Na+ [cytosol] + serine [cytosol]
   Genes: SLC7A6 or SLC1A5 or SLC1A4
   Evidence: PMID 14770309, 14770310
   MetaNetX MNXR104334

399. transport of cysteine and methionine (cytosol to extracellular) (MAR05711)
   cysteine [extracellular] + methionine [cytosol] + Na+ [extracellular] -> cysteine [cytosol] + methionine [extracellular] + Na+ [cytosol]
   Genes: SLC7A6
   Evidence: PMID 14770309, 14770310
   MetaNetX MNXR105720

400. transport of cysteine and methionine (cytosol to extracellular) (MAR05654)
   cysteine [cytosol] + methionine [extracellular] + Na+ [extracellular] -> cysteine [extracellular] + methionine [cytosol] + Na+ [cytosol]
   Genes: SLC7A5
   Evidence: PMID 14770309, 14770310
   MetaNetX MNXR105666

401. transport of cysteine and tryptophan (cytosol to extracellular) (MAR05712)
   cysteine [extracellular] + Na+ [extracellular] + tryptophan [cytosol] -> cysteine [cytosol] + Na+ [cytosol] + tryptophan [extracellular]
   Genes: SLC7A6
   Evidence: PMID 14770309, 14770310
   MetaNetX MNXR105721

402. transport of cysteine and tryptophan (cytosol to extracellular) (MAR05669)
   cysteine [cytosol] + Na+ [extracellular] + tryptophan [extracellular] -> cysteine [extracellular] + Na+ [cytosol] + tryptophan [cytosol]
   Genes: SLC7A5
   Evidence: PMID 14770309, 14770310
   MetaNetX MNXR105681

403. transport of cysteine and phenylalanine (cytosol to extracellular) (MAR05713)
   cysteine [extracellular] + Na+ [extracellular] + phenylalanine [cytosol] -> cysteine [cytosol] + Na+ [cytosol] + phenylalanine [extracellular]
   Evidence: PMID 14770309, 14770310
   MetaNetX MNXR105722

404. transport of cysteine and phenylalanine (cytosol to extracellular) (MAR05684)
   cysteine [cytosol] + Na+ [extracellular] + phenylalanine [extracellular] -> cysteine [extracellular] + Na+ [cytosol] + phenylalanine [cytosol]
   Evidence: PMID 14770309, 14770310
   MetaNetX MNXR105696

405. transport of cysteine and tyrosine (cytosol to extracellular) (MAR05714)
   cysteine [extracellular] + Na+ [extracellular] + tyrosine [cytosol] -> cysteine [cytosol] + Na+ [cytosol] + tyrosine [extracellular]
   Evidence: PMID 14770309, 14770310
   MetaNetX MNXR105723

406. transport of cysteine and tyrosine (cytosol to extracellular) (MAR05699)
   cysteine [cytosol] + Na+ [extracellular] + tyrosine [extracellular] -> cysteine [extracellular] + Na+ [cytosol] + tyrosine [cytosol]
   Genes: SLC7A6
   Evidence: PMID 14770309, 14770310
   MetaNetX MNXR105711

407. transport of cysteine and leucine (cytosol to extracellular) (MAR05715)
   cysteine [extracellular] + leucine [cytosol] + Na+ [extracellular] -> cysteine [cytosol] + leucine [extracellular] + Na+ [cytosol]
   Genes: SLC7A6
   Evidence: PMID 14770309, 14770310
   MetaNetX MNXR105724

408. transport of cysteine and leucine (cytosol to extracellular) (MAR05730)
   cysteine [cytosol] + leucine [extracellular] + Na+ [extracellular] -> cysteine [extracellular] + leucine [cytosol] + Na+ [cytosol]
   Genes: SLC7A6
   Evidence: PMID 14770309, 14770310
   MetaNetX MNXR105737

409. transport of cysteine and proline (cytosol to extracellular) (MAR05716)
   cysteine [extracellular] + Na+ [extracellular] + proline [cytosol] -> cysteine [cytosol] + Na+ [cytosol] + proline [extracellular]
   Genes: SLC7A6
   Evidence: PMID 14770309, 14770310
   MetaNetX MNXR105725

410. transport of cysteine and threonine (cytosol to extracellular) (MAR05790)
   cysteine [cytosol] + Na+ [extracellular] + threonine [extracellular] -> cysteine [extracellular] + Na+ [cytosol] + threonine [cytosol]
   Genes: SLC1A5 or SLC1A4
   Evidence: PMID 14770309, 14770310
   MetaNetX MNXR104838

411. transport of cysteine and valine (cytosol to extracellular) (MAR05718)
   cysteine [extracellular] + Na+ [extracellular] + valine [cytosol] -> cysteine [cytosol] + Na+ [cytosol] + valine [extracellular]
   Evidence: PMID 14770309, 14770310
   MetaNetX MNXR105726

412. transport of cysteine and isoleucine (cytosol to extracellular) (MAR05820)
   cysteine [cytosol] + isoleucine [extracellular] + Na+ [extracellular] -> cysteine [extracellular] + isoleucine [cytosol] + Na+ [cytosol]
   Genes: SLC7A6
   Evidence: PMID 14770309, 14770310
   MetaNetX MNXR105817

413. transport of cysteine and threonine (cytosol to extracellular) (MAR05719)
   cysteine [extracellular] + Na+ [extracellular] + threonine [cytosol] -> cysteine [cytosol] + Na+ [cytosol] + threonine [extracellular]
   Genes: SLC1A5 or SLC1A4
   Evidence: PMID 14770309, 14770310
   MetaNetX MNXR97015

414. transport of cysteine and lysine (cytosol to extracellular) (MAR05915)
   cysteine [cytosol] + lysine [extracellular] -> cysteine [extracellular] + lysine [cytosol]
   Genes: SLC7A9 and SLC7A6 and SLC3A1
   Evidence: PMID 14770309, 14770310
   MetaNetX MNXR105911

415. transport of cysteine and homoserine (cytosol to extracellular) (MAR05720)
   cysteine [extracellular] + homoserine [cytosol] + Na+ [extracellular] -> cysteine [cytosol] + homoserine [extracellular] + Na+ [cytosol]
   Evidence: PMID 14770309, 14770310
   MetaNetX MNXR105727

416. transport of cysteine and ornithine (cytosol to extracellular) (MAR05947)
   cysteine [cytosol] + ornithine [extracellular] -> cysteine [extracellular] + ornithine [cytosol]
   Genes: SLC7A9 and SLC7A6 and SLC3A1
   Evidence: PMID 14770309, 14770310
   MetaNetX MNXR105942

417. transport of cysteine and isoleucine (cytosol to extracellular) (MAR05721)
   cysteine [extracellular] + isoleucine [cytosol] + Na+ [extracellular] -> cysteine [cytosol] + isoleucine [extracellular] + Na+ [cytosol]
   Genes: SLC7A6
   Evidence: PMID 14770309, 14770310
   MetaNetX MNXR105728

418. transport of cysteine and histidine (cytosol to extracellular) (MAR05963)
   cysteine [cytosol] + histidine [extracellular] -> cysteine [extracellular] + histidine [cytosol]
   Genes: SLC7A9 and SLC7A6 and SLC3A1
   Evidence: PMID 14770309, 14770310
   MetaNetX MNXR105957

419. transport of cysteine and lysine (cytosol to extracellular) (MAR05867)
   cysteine [extracellular] + lysine [cytosol] + Na+ [extracellular] -> cysteine [cytosol] + lysine [extracellular] + Na+ [cytosol]
   Genes: SLC7A6
   Evidence: PMID 14770309, 14770310
   MetaNetX MNXR105863

420. transport of cysteine (cytosol to extracellular) (MAR06887)
   cysteine [extracellular] + H+ [cytosol] + Na+ [extracellular] <-> cysteine [cytosol] + H+ [extracellular] + Na+ [cytosol]
   Genes: SLC38A5
   Evidence: PMID 12845534, 4652039, 18195088
   MetaNetX MNXR97010

421. transport of glycine and lysine (cytosol to extracellular) (MAR05907)
   glycine [cytosol] + lysine [extracellular] -> glycine [extracellular] + lysine [cytosol]
   Genes: SLC7A9 and SLC7A6 and SLC3A1
   Evidence: PMID 14770309, 14770310
   MetaNetX MNXR105903

422. transport of glycine (cytosol to extracellular) (MAR05076)
   glycine [extracellular] -> glycine [cytosol]
   Genes: (SLC7A8 and SLC3A2) or SLC7A5 or SLC36A1 or SLC7A10 or SLC43A1 or SLC6A18
   Evidence: PMID 12930836, 16288981, 911815, 10049700, 10574970, 11389679, 11557028, 11564694, 12824232, 14574404
   Rhea 70715; MetaNetX MNXR100368

423. transport of glycine and serine (cytosol to extracellular) (MAR05460)
   glycine [cytosol] + serine [extracellular] <-> glycine [extracellular] + serine [cytosol]
   Genes: SLC7A5 or SLC7A10 or SLC3A2
   Evidence: PMID 14770309, 14770310
   MetaNetX MNXR104342

424. transport of glycine (cytosol to extracellular) (MAR05320)
   glycine [extracellular] + Na+ [extracellular] -> glycine [cytosol] + Na+ [cytosol]
   Genes: SLC38A1 or SLC38A2 or SLC38A4 or SLC6A19
   Evidence: PMID 12845534, 10823827, 11452978, 15632147
   Rhea 68228; MetaNetX MNXR100351

425. transport of glycine and methionine (cytosol to extracellular) (MAR05461)
   glycine [cytosol] + methionine [extracellular] <-> glycine [extracellular] + methionine [cytosol]
   Genes: SLC7A5
   Evidence: PMID 14770309, 14770310
   MetaNetX MNXR105506

426. transport of chloride and glycine (cytosol to extracellular) (MAR05457)
   chloride [extracellular] + glycine [extracellular] + 3 Na+ [extracellular] -> chloride [cytosol] + glycine [cytosol] + 3 Na+ [cytosol]
   Genes: SLC6A5

427. transport of glycine and tryptophan (cytosol to extracellular) (MAR05462)
   glycine [cytosol] + tryptophan [extracellular] <-> glycine [extracellular] + tryptophan [cytosol]
   Genes: SLC7A5
   Evidence: PMID 14770309, 14770310
   MetaNetX MNXR105507

428. transport of glycine and phenylalanine (cytosol to extracellular) (MAR05463)
   glycine [cytosol] + phenylalanine [extracellular] <-> glycine [extracellular] + phenylalanine [cytosol]
   Genes: SLC7A5
   Evidence: PMID 14770309, 14770310
   Rhea 71047; MetaNetX MNXR105508

429. transport of glycine and tyrosine (cytosol to extracellular) (MAR05464)
   glycine [cytosol] + tyrosine [extracellular] <-> glycine [extracellular] + tyrosine [cytosol]
   Genes: SLC7A5
   Evidence: PMID 14770309, 14770310
   MetaNetX MNXR105509

430. transport of glycine and leucine (cytosol to extracellular) (MAR05466)
   glycine [cytosol] + leucine [extracellular] <-> glycine [extracellular] + leucine [cytosol]
   Genes: SLC7A5
   Evidence: PMID 14770309, 14770310
   MetaNetX MNXR105510

431. transport of glycine and valine (cytosol to extracellular) (MAR05469)
   glycine [cytosol] + valine [extracellular] <-> glycine [extracellular] + valine [cytosol]
   Genes: SLC7A5
   Evidence: PMID 14770309, 14770310
   MetaNetX MNXR105513

432. transport of glycine and threonine (cytosol to extracellular) (MAR05470)
   glycine [cytosol] + threonine [extracellular] <-> glycine [extracellular] + threonine [cytosol]
   Genes: SLC7A5 or SLC7A10 or SLC3A2
   Evidence: PMID 14770309, 14770310
   MetaNetX MNXR104841

433. transport of glycine and homoserine (cytosol to extracellular) (MAR05471)
   glycine [cytosol] + homoserine [extracellular] <-> glycine [extracellular] + homoserine [cytosol]
   Genes: SLC7A5
   Evidence: PMID 14770309, 14770310
   MetaNetX MNXR105514

434. transport of glycine and isoleucine (cytosol to extracellular) (MAR05472)
   glycine [cytosol] + isoleucine [extracellular] <-> glycine [extracellular] + isoleucine [cytosol]
   Genes: SLC7A5
   Evidence: PMID 14770309, 14770310
   MetaNetX MNXR105515

435. transport of glutamine and glycine (cytosol to extracellular) (MAR05588)
   glutamine [cytosol] + glycine [extracellular] + Na+ [extracellular] -> glutamine [extracellular] + glycine [cytosol] + Na+ [cytosol]
   Genes: SLC7A6
   Evidence: PMID 14770309, 14770310
   MetaNetX MNXR105615

436. transport of glutamine and leucine (cytosol to extracellular) (MAR05493)
   glutamine [cytosol] + leucine [extracellular] <-> glutamine [extracellular] + leucine [cytosol]
   Genes: SLC7A5
   Evidence: PMID 14770309, 14770310
   MetaNetX MNXR105533

437. transport of glutamine and proline (cytosol to extracellular) (MAR05494)
   glutamine [cytosol] + proline [extracellular] <-> glutamine [extracellular] + proline [cytosol]
   Genes: SLC7A5
   Evidence: PMID 14770309, 14770310
   MetaNetX MNXR105534

438. transport of glutamine and valine (cytosol to extracellular) (MAR05496)
   glutamine [cytosol] + valine [extracellular] <-> glutamine [extracellular] + valine [cytosol]
   Genes: SLC7A5
   Evidence: PMID 14770309, 14770310
   MetaNetX MNXR105536

439. transport of glutamine and threonine (cytosol to extracellular) (MAR05497)
   glutamine [cytosol] + threonine [extracellular] <-> glutamine [extracellular] + threonine [cytosol]
   Genes: SLC7A5 or SLC7A10 or SLC3A2
   Evidence: PMID 14770309, 14770310
   MetaNetX MNXR104840

440. transport of glutamine and homoserine (cytosol to extracellular) (MAR05498)
   glutamine [cytosol] + homoserine [extracellular] <-> glutamine [extracellular] + homoserine [cytosol]
   Genes: SLC7A5
   Evidence: PMID 14770309, 14770310
   MetaNetX MNXR105537

441. transport of glutamine and isoleucine (cytosol to extracellular) (MAR05499)
   glutamine [cytosol] + isoleucine [extracellular] <-> glutamine [extracellular] + isoleucine [cytosol]
   Genes: SLC7A5
   Evidence: PMID 14770309, 14770310
   MetaNetX MNXR105538

442. transport of glutamine and glycine (cytosol to extracellular) (MAR05617)
   glutamine [extracellular] + glycine [cytosol] + Na+ [extracellular] -> glutamine [cytosol] + glycine [extracellular] + Na+ [cytosol]
   Genes: SLC7A5
   Evidence: PMID 14770309, 14770310
   MetaNetX MNXR105639

443. transport of glutamine and serine (cytosol to extracellular) (MAR05634)
   glutamine [cytosol] + Na+ [extracellular] + serine [extracellular] -> glutamine [extracellular] + Na+ [cytosol] + serine [cytosol]
   Genes: SLC1A5
   Evidence: PMID 14770309, 14770310
   Rhea 70887; MetaNetX MNXR104340

444. transport of glutamine and serine (cytosol to extracellular) (MAR05619)
   glutamine [extracellular] + Na+ [extracellular] + serine [cytosol] -> glutamine [cytosol] + Na+ [cytosol] + serine [extracellular]
   Genes: SLC7A6 or SLC1A5
   Evidence: PMID 14770309, 14770310
   Rhea 70855; MetaNetX MNXR100251

445. transport of glutamine and methionine (cytosol to extracellular) (MAR05649)
   glutamine [cytosol] + methionine [extracellular] + Na+ [extracellular] -> glutamine [extracellular] + methionine [cytosol] + Na+ [cytosol]
   Genes: SLC7A5
   Evidence: PMID 14770309, 14770310
   Rhea 70875; MetaNetX MNXR105661

446. transport of glutamine and methionine (cytosol to extracellular) (MAR05620)
   glutamine [extracellular] + methionine [cytosol] + Na+ [extracellular] -> glutamine [cytosol] + methionine [extracellular] + Na+ [cytosol]
   Genes: SLC7A6 or SLC7A5
   Evidence: PMID 14770309, 14770310
   MetaNetX MNXR105640

447. transport of glutamine and tryptophan (cytosol to extracellular) (MAR05664)
   glutamine [cytosol] + Na+ [extracellular] + tryptophan [extracellular] -> glutamine [extracellular] + Na+ [cytosol] + tryptophan [cytosol]
   Genes: SLC7A6 or SLC7A5
   Evidence: PMID 14770309, 14770310
   MetaNetX MNXR105676

448. transport of glutamine and tryptophan (cytosol to extracellular) (MAR05621)
   glutamine [extracellular] + Na+ [extracellular] + tryptophan [cytosol] -> glutamine [cytosol] + Na+ [cytosol] + tryptophan [extracellular]
   Genes: SLC7A6 or SLC7A5
   Evidence: PMID 14770309, 14770310
   MetaNetX MNXR105641

449. transport of glutamine and phenylalanine (cytosol to extracellular) (MAR05679)
   glutamine [cytosol] + Na+ [extracellular] + phenylalanine [extracellular] -> glutamine [extracellular] + Na+ [cytosol] + phenylalanine [cytosol]
   Genes: SLC7A6
   Evidence: PMID 14770309, 14770310
   MetaNetX MNXR105691

450. transport of glutamine and phenylalanine (cytosol to extracellular) (MAR05622)
   glutamine [extracellular] + Na+ [extracellular] + phenylalanine [cytosol] -> glutamine [cytosol] + Na+ [cytosol] + phenylalanine [extracellular]
   Genes: SLC7A5
   Evidence: PMID 14770309, 14770310
   MetaNetX MNXR105642

451. transport of glutamine and tyrosine (cytosol to extracellular) (MAR05694)
   glutamine [cytosol] + Na+ [extracellular] + tyrosine [extracellular] -> glutamine [extracellular] + Na+ [cytosol] + tyrosine [cytosol]
   Genes: SLC7A6
   Evidence: PMID 14770309, 14770310
   MetaNetX MNXR105706

452. transport of glutamine and tyrosine (cytosol to extracellular) (MAR05623)
   glutamine [extracellular] + Na+ [extracellular] + tyrosine [cytosol] -> glutamine [cytosol] + Na+ [cytosol] + tyrosine [extracellular]
   Genes: SLC7A6 or SLC7A5
   Evidence: PMID 14770309, 14770310
   MetaNetX MNXR105643

453. transport of glutamine and leucine (cytosol to extracellular) (MAR05724)
   glutamine [cytosol] + leucine [extracellular] + Na+ [extracellular] -> glutamine [extracellular] + leucine [cytosol] + Na+ [cytosol]
   Genes: SLC7A6
   Evidence: PMID 14770309, 14770310
   MetaNetX MNXR105731

454. transport of glutamine and leucine (cytosol to extracellular) (MAR05625)
   glutamine [extracellular] + leucine [cytosol] + Na+ [extracellular] -> glutamine [cytosol] + leucine [extracellular] + Na+ [cytosol]
   Genes: SLC7A6 or SLC7A5
   Evidence: PMID 14770309, 14770310
   MetaNetX MNXR105644

455. transport of glutamine and proline (cytosol to extracellular) (MAR05739)
   glutamine [cytosol] + Na+ [extracellular] + proline [extracellular] -> glutamine [extracellular] + Na+ [cytosol] + proline [cytosol]
   Genes: SLC7A6
   Evidence: PMID 14770309, 14770310
   MetaNetX MNXR105746

456. transport of glutamine and proline (cytosol to extracellular) (MAR05626)
   glutamine [extracellular] + Na+ [extracellular] + proline [cytosol] -> glutamine [cytosol] + Na+ [cytosol] + proline [extracellular]
   Genes: SLC7A6 or SLC7A5
   Evidence: PMID 14770309, 14770310
   MetaNetX MNXR105645

457. transport of glutamine and threonine (cytosol to extracellular) (MAR05784)
   glutamine [cytosol] + Na+ [extracellular] + threonine [extracellular] -> glutamine [extracellular] + Na+ [cytosol] + threonine [cytosol]
   Genes: SLC7A6 or SLC1A5
   Evidence: PMID 14770309, 14770310
   Rhea 70879; MetaNetX MNXR104839

458. transport of glutamine and valine (cytosol to extracellular) (MAR05628)
   glutamine [extracellular] + Na+ [extracellular] + valine [cytosol] -> glutamine [cytosol] + Na+ [cytosol] + valine [extracellular]
   Genes: SLC7A6 or SLC7A5
   Evidence: PMID 14770309, 14770310
   MetaNetX MNXR105646

459. transport of glutamine and isoleucine (cytosol to extracellular) (MAR05814)
   glutamine [cytosol] + isoleucine [extracellular] + Na+ [extracellular] -> glutamine [extracellular] + isoleucine [cytosol] + Na+ [cytosol]
   Genes: SLC7A6
   Evidence: PMID 14770309, 14770310
   MetaNetX MNXR105811

460. transport of glutamine and threonine (cytosol to extracellular) (MAR05629)
   glutamine [extracellular] + Na+ [extracellular] + threonine [cytosol] -> glutamine [cytosol] + Na+ [cytosol] + threonine [extracellular]
   Genes: SLC7A6 or SLC1A5
   Evidence: PMID 14770309, 14770310
   Rhea 70863; MetaNetX MNXR100255

461. transport of glutamine and lysine (cytosol to extracellular) (MAR05909)
   glutamine [cytosol] + lysine [extracellular] -> glutamine [extracellular] + lysine [cytosol]
   Genes: SLC7A9 and SLC7A6 and SLC3A1
   Evidence: PMID 14770309, 14770310
   MetaNetX MNXR105905

462. transport of glutamine and homoserine (cytosol to extracellular) (MAR05630)
   glutamine [extracellular] + homoserine [cytosol] + Na+ [extracellular] -> glutamine [cytosol] + homoserine [extracellular] + Na+ [cytosol]
   Genes: SLC7A6
   Evidence: PMID 14770309, 14770310
   MetaNetX MNXR105647

463. transport of glutamine and ornithine (cytosol to extracellular) (MAR05941)
   glutamine [cytosol] + ornithine [extracellular] -> glutamine [extracellular] + ornithine [cytosol]
   Genes: SLC7A9 and SLC7A6 and SLC3A1
   Evidence: PMID 14770309, 14770310
   MetaNetX MNXR105936

464. transport of glutamine and isoleucine (cytosol to extracellular) (MAR05631)
   glutamine [extracellular] + isoleucine [cytosol] + Na+ [extracellular] -> glutamine [cytosol] + isoleucine [extracellular] + Na+ [cytosol]
   Genes: SLC7A6 or SLC7A5
   Evidence: PMID 14770309, 14770310
   MetaNetX MNXR105648

465. transport of glutamine and histidine (cytosol to extracellular) (MAR05957)
   glutamine [cytosol] + histidine [extracellular] -> glutamine [extracellular] + histidine [cytosol]
   Genes: SLC7A9 and SLC7A6 and SLC3A1
   Evidence: PMID 14770309, 14770310
   MetaNetX MNXR105951

466. transport of glutamine and lysine (cytosol to extracellular) (MAR05837)
   glutamine [extracellular] + lysine [cytosol] + Na+ [extracellular] -> glutamine [cytosol] + lysine [extracellular] + Na+ [cytosol]
   Genes: SLC7A6
   Evidence: PMID 14770309, 14770310
   MetaNetX MNXR105834

467. transport of glutamine (cytosol to extracellular) (MAR06380)
   glutamine [extracellular] + H+ [cytosol] + Na+ [extracellular] <-> glutamine [cytosol] + H+ [extracellular] + Na+ [cytosol]
   Genes: SLC38A5 or SLC38A3
   Evidence: PMID 12845534
   MetaNetX MNXR100261, MNXR100263

468. transport of D-alanine and glutamine (cytosol to extracellular) (MAR07643)
   D-alanine [cytosol] + glutamine [extracellular] <-> D-alanine [extracellular] + glutamine [cytosol]
   Genes: SLC7A10 and SLC3A2
   MetaNetX MNXR95685

469. transport of D-alanine and glycine (cytosol to extracellular) (MAR07644)
   D-alanine [cytosol] + glycine [extracellular] <-> D-alanine [extracellular] + glycine [cytosol]
   Genes: SLC7A10 and SLC3A2
   MetaNetX MNXR95686

470. transport of D-alanine (cytosol to extracellular) (MAR07645)
   D-alanine [extracellular] + H+ [extracellular] -> D-alanine [cytosol] + H+ [cytosol]
   Genes: SLC36A1
   Rhea 28905, 28903; MetaNetX MNXR97135

471. transport of D-alanine (cytosol to peroxisome) (MAR07646)
   D-alanine [cytosol] -> D-alanine [peroxisome]
   Genes: SLC36A1
   Rhea 70711; MetaNetX MNXR95702

472. transport of D-alanine (cytosol to lysosome) (MAR08688)
   D-alanine [cytosol] + H+ [cytosol] <-> D-alanine [lysosome] + H+ [lysosome]
   Genes: SLC36A1
   Rhea 28906, 28903; MetaNetX MNXR95702

473. transport of D-alanine (cytosol to extracellular) (MAR09190)
   D-alanine [extracellular] -> D-alanine [cytosol]
   Genes: SLC7A10 and SLC3A2
   Rhea 70711; MetaNetX MNXR95702

474. transport of glycine and serine (cytosol to extracellular) (MAR05632)
   glycine [cytosol] + Na+ [extracellular] + serine [extracellular] -> glycine [extracellular] + Na+ [cytosol] + serine [cytosol]
   Genes: SLC7A6 or SLC7A5
   Evidence: PMID 14770309, 14770310
   MetaNetX MNXR105649

475. transport of glycine and serine (cytosol to extracellular) (MAR05589)
   glycine [extracellular] + Na+ [extracellular] + serine [cytosol] -> glycine [cytosol] + Na+ [cytosol] + serine [extracellular]
   Genes: SLC7A6 or SLC7A5
   Evidence: PMID 14770309, 14770310
   MetaNetX MNXR105616

476. transport of glycine and methionine (cytosol to extracellular) (MAR05647)
   glycine [cytosol] + methionine [extracellular] + Na+ [extracellular] -> glycine [extracellular] + methionine [cytosol] + Na+ [cytosol]
   Genes: SLC7A6 or SLC7A5
   Evidence: PMID 14770309, 14770310
   MetaNetX MNXR105659

477. transport of glycine and methionine (cytosol to extracellular) (MAR05590)
   glycine [extracellular] + methionine [cytosol] + Na+ [extracellular] -> glycine [cytosol] + methionine [extracellular] + Na+ [cytosol]
   Genes: SLC7A6 or SLC7A5
   Evidence: PMID 14770309, 14770310
   MetaNetX MNXR105617

478. transport of glycine and tryptophan (cytosol to extracellular) (MAR05662)
   glycine [cytosol] + Na+ [extracellular] + tryptophan [extracellular] -> glycine [extracellular] + Na+ [cytosol] + tryptophan [cytosol]
   Genes: SLC7A6 or SLC7A5
   Evidence: PMID 14770309, 14770310
   MetaNetX MNXR105674

479. transport of glycine and tryptophan (cytosol to extracellular) (MAR05591)
   glycine [extracellular] + Na+ [extracellular] + tryptophan [cytosol] -> glycine [cytosol] + Na+ [cytosol] + tryptophan [extracellular]
   Genes: SLC7A6 or SLC7A5
   Evidence: PMID 14770309, 14770310
   MetaNetX MNXR105618

480. transport of glycine and phenylalanine (cytosol to extracellular) (MAR05677)
   glycine [cytosol] + Na+ [extracellular] + phenylalanine [extracellular] -> glycine [extracellular] + Na+ [cytosol] + phenylalanine [cytosol]
   Evidence: PMID 14770309, 14770310
   MetaNetX MNXR105689

481. transport of glycine and phenylalanine (cytosol to extracellular) (MAR05592)
   glycine [extracellular] + Na+ [extracellular] + phenylalanine [cytosol] -> glycine [cytosol] + Na+ [cytosol] + phenylalanine [extracellular]
   Genes: SLC7A6 or SLC7A5
   Evidence: PMID 14770309, 14770310
   MetaNetX MNXR105619

482. transport of glycine and tyrosine (cytosol to extracellular) (MAR05692)
   glycine [cytosol] + Na+ [extracellular] + tyrosine [extracellular] -> glycine [extracellular] + Na+ [cytosol] + tyrosine [cytosol]
   Evidence: PMID 14770309, 14770310
   MetaNetX MNXR105704

483. transport of glycine and tyrosine (cytosol to extracellular) (MAR05593)
   glycine [extracellular] + Na+ [extracellular] + tyrosine [cytosol] -> glycine [cytosol] + Na+ [cytosol] + tyrosine [extracellular]
   Genes: SLC7A5
   Evidence: PMID 14770309, 14770310
   MetaNetX MNXR105620

484. transport of glycine and leucine (cytosol to extracellular) (MAR05722)
   glycine [cytosol] + leucine [extracellular] + Na+ [extracellular] -> glycine [extracellular] + leucine [cytosol] + Na+ [cytosol]
   Genes: SLC7A6
   Evidence: PMID 14770309, 14770310
   MetaNetX MNXR105729

485. transport of glycine and leucine (cytosol to extracellular) (MAR05595)
   glycine [extracellular] + leucine [cytosol] + Na+ [extracellular] -> glycine [cytosol] + leucine [extracellular] + Na+ [cytosol]
   Genes: SLC7A6 or SLC7A5
   Evidence: PMID 14770309, 14770310
   MetaNetX MNXR105622

486. transport of glycine and proline (cytosol to extracellular) (MAR05737)
   glycine [cytosol] + Na+ [extracellular] + proline [extracellular] -> glycine [extracellular] + Na+ [cytosol] + proline [cytosol]
   Evidence: PMID 14770309, 14770310
   MetaNetX MNXR105744

487. transport of glycine and proline (cytosol to extracellular) (MAR05596)
   glycine [extracellular] + Na+ [extracellular] + proline [cytosol] -> glycine [cytosol] + Na+ [cytosol] + proline [extracellular]
   Genes: SLC7A6 or SLC7A5
   Evidence: PMID 14770309, 14770310
   MetaNetX MNXR105623

488. transport of glycine and valine (cytosol to extracellular) (MAR05767)
   glycine [cytosol] + Na+ [extracellular] + valine [extracellular] -> glycine [extracellular] + Na+ [cytosol] + valine [cytosol]
   Genes: SLC7A6
   Evidence: PMID 14770309, 14770310
   MetaNetX MNXR105769

489. transport of glycine and valine (cytosol to extracellular) (MAR05598)
   glycine [extracellular] + Na+ [extracellular] + valine [cytosol] -> glycine [cytosol] + Na+ [cytosol] + valine [extracellular]
   Genes: SLC7A6 or SLC7A5
   Evidence: PMID 14770309, 14770310
   MetaNetX MNXR105625

490. transport of glycine and threonine (cytosol to extracellular) (MAR05782)
   glycine [cytosol] + Na+ [extracellular] + threonine [extracellular] -> glycine [extracellular] + Na+ [cytosol] + threonine [cytosol]
   Genes: SLC7A6
   Evidence: PMID 14770309, 14770310
   MetaNetX MNXR105784

491. transport of glycine and threonine (cytosol to extracellular) (MAR05599)
   glycine [extracellular] + Na+ [extracellular] + threonine [cytosol] -> glycine [cytosol] + Na+ [cytosol] + threonine [extracellular]
   Evidence: PMID 14770309, 14770310
   MetaNetX MNXR105626

492. transport of glycine and homoserine (cytosol to extracellular) (MAR05797)
   glycine [cytosol] + homoserine [extracellular] + Na+ [extracellular] -> glycine [extracellular] + homoserine [cytosol] + Na+ [cytosol]
   Evidence: PMID 14770309, 14770310
   MetaNetX MNXR105794

493. transport of glycine and homoserine (cytosol to extracellular) (MAR05600)
   glycine [extracellular] + homoserine [cytosol] + Na+ [extracellular] -> glycine [cytosol] + homoserine [extracellular] + Na+ [cytosol]
   Genes: SLC7A5
   Evidence: PMID 14770309, 14770310
   MetaNetX MNXR105627

494. transport of glycine and isoleucine (cytosol to extracellular) (MAR05812)
   glycine [cytosol] + isoleucine [extracellular] + Na+ [extracellular] -> glycine [extracellular] + isoleucine [cytosol] + Na+ [cytosol]
   Genes: SLC7A6
   Evidence: PMID 14770309, 14770310
   MetaNetX MNXR105809

495. transport of glycine and isoleucine (cytosol to extracellular) (MAR05601)
   glycine [extracellular] + isoleucine [cytosol] + Na+ [extracellular] -> glycine [cytosol] + isoleucine [extracellular] + Na+ [cytosol]
   Genes: SLC7A6 or SLC7A5
   Evidence: PMID 14770309, 14770310
   MetaNetX MNXR105628

496. transport of glycine and ornithine (cytosol to extracellular) (MAR05939)
   glycine [cytosol] + ornithine [extracellular] -> glycine [extracellular] + ornithine [cytosol]
   Genes: SLC7A9 and SLC7A6 and SLC3A1
   Evidence: PMID 14770309, 14770310
   MetaNetX MNXR105935

497. transport of glycine and ornithine (cytosol to extracellular) (MAR05829)
   glycine [extracellular] + Na+ [extracellular] + ornithine [cytosol] -> glycine [cytosol] + Na+ [cytosol] + ornithine [extracellular]
   Genes: SLC7A6
   Evidence: PMID 14770309, 14770310
   MetaNetX MNXR105826

498. transport of glycine and histidine (cytosol to extracellular) (MAR05955)
   glycine [cytosol] + histidine [extracellular] -> glycine [extracellular] + histidine [cytosol]
   Genes: SLC7A9 and SLC7A6 and SLC3A1
   Evidence: PMID 14770309, 14770310
   MetaNetX MNXR105949

499. transport of glycine and histidine (cytosol to extracellular) (MAR05830)
   glycine [extracellular] + histidine [cytosol] + Na+ [extracellular] -> glycine [cytosol] + histidine [extracellular] + Na+ [cytosol]
   Genes: SLC7A6
   Evidence: PMID 14770309, 14770310
   MetaNetX MNXR105827

500. transport of glycine (cytosol to extracellular) (MAR07737)
   ATP [cytosol] + 3 glycine [cytosol] + H2O [cytosol] -> ADP [cytosol] + 3 glycine [extracellular] + H+ [cytosol] + Pi [cytosol]
   Genes: SLC32A1
   MetaNetX MNXR100366

501. transport of glycine (cytosol to extracellular) (MAR06371)
   glycine [extracellular] + H+ [extracellular] -> glycine [cytosol] + H+ [cytosol]
   Genes: SLC36A1 or SLC36A3 or SLC36A2
   Evidence: PMID 12748860
   Rhea 28901, 28899; MetaNetX MNXR100368

502. transport of D-serine and glycine (cytosol to extracellular) (MAR08734)
   D-serine [cytosol] + glycine [extracellular] <-> D-serine [extracellular] + glycine [cytosol]
   Genes: SLC7A10 and SLC3A2
   MetaNetX MNXR104337

503. transport of D-serine and glutamine (cytosol to extracellular) (MAR08733)
   D-serine [cytosol] + glutamine [extracellular] <-> D-serine [extracellular] + glutamine [cytosol]
   Genes: SLC7A10 and SLC3A2
   MetaNetX MNXR104336

504. transport of D-serine (cytosol to extracellular) (MAR09191)
   D-serine [extracellular] -> D-serine [cytosol]
   Genes: SLC7A10 and SLC3A2
   Rhea 29457, 29455; MetaNetX MNXR97799

505. transport of glycine (cytosol to extracellular) (MAR09606)
   glycine [extracellular] + H+ [cytosol] + Na+ [extracellular] -> glycine [cytosol] + H+ [extracellular] + Na+ [cytosol]
   Genes: SLC38A5

506. transport of chloride and glycine (cytosol to extracellular) (MAR09616)
   chloride [extracellular] + glycine [extracellular] + Na+ [extracellular] -> chloride [cytosol] + glycine [cytosol] + Na+ [cytosol]
   Genes: SLC6A5 or SLC6A9

507. transport of histidine and ornithine (cytosol to extracellular) (MAR05585)
   histidine [cytosol] + ornithine [extracellular] <-> histidine [extracellular] + ornithine [cytosol]
   Genes: SLC7A6 or SLC7A5
   Evidence: PMID 14770309, 14770310
   MetaNetX MNXR105612

508. transport of histidine and serine (cytosol to extracellular) (MAR05958)
   histidine [extracellular] + serine [cytosol] -> histidine [cytosol] + serine [extracellular]
   Genes: SLC7A9 and SLC7A6 and SLC3A1
   Evidence: PMID 14770309, 14770310
   MetaNetX MNXR105952

509. transport of glutamine and histidine (cytosol to extracellular) (MAR05840)
   glutamine [extracellular] + histidine [cytosol] + Na+ [extracellular] -> glutamine [cytosol] + histidine [extracellular] + Na+ [cytosol]
   Genes: SLC7A6
   Evidence: PMID 14770309, 14770310
   MetaNetX MNXR105837

510. transport of histidine and methionine (cytosol to extracellular) (MAR05959)
   histidine [extracellular] + methionine [cytosol] -> histidine [cytosol] + methionine [extracellular]
   Genes: SLC7A9 and SLC7A6 and SLC3A1
   Evidence: PMID 14770309, 14770310
   MetaNetX MNXR105953

511. transport of histidine and serine (cytosol to extracellular) (MAR05845)
   histidine [cytosol] + Na+ [extracellular] + serine [extracellular] -> histidine [extracellular] + Na+ [cytosol] + serine [cytosol]
   Genes: SLC7A6
   Evidence: PMID 14770309, 14770310
   MetaNetX MNXR105841

512. transport of histidine and tryptophan (cytosol to extracellular) (MAR05960)
   histidine [extracellular] + tryptophan [cytosol] -> histidine [cytosol] + tryptophan [extracellular]
   Genes: SLC7A9 and SLC7A6 and SLC3A1
   Evidence: PMID 14770309, 14770310
   Rhea 71179; MetaNetX MNXR105954

513. transport of histidine and methionine (cytosol to extracellular) (MAR05850)
   histidine [cytosol] + methionine [extracellular] + Na+ [extracellular] -> histidine [extracellular] + methionine [cytosol] + Na+ [cytosol]
   Genes: SLC7A6
   Evidence: PMID 14770309, 14770310
   MetaNetX MNXR105846

514. transport of histidine and phenylalanine (cytosol to extracellular) (MAR05961)
   histidine [extracellular] + phenylalanine [cytosol] -> histidine [cytosol] + phenylalanine [extracellular]
   Genes: SLC7A9 and SLC7A6 and SLC3A1
   Evidence: PMID 14770309, 14770310
   Rhea 71003; MetaNetX MNXR105955

515. transport of histidine and tryptophan (cytosol to extracellular) (MAR05855)
   histidine [cytosol] + Na+ [extracellular] + tryptophan [extracellular] -> histidine [extracellular] + Na+ [cytosol] + tryptophan [cytosol]
   Genes: SLC7A6
   Evidence: PMID 14770309, 14770310
   MetaNetX MNXR105851

516. transport of histidine and tyrosine (cytosol to extracellular) (MAR05962)
   histidine [extracellular] + tyrosine [cytosol] -> histidine [cytosol] + tyrosine [extracellular]
   Genes: SLC7A9 and SLC7A6 and SLC3A1
   Evidence: PMID 14770309, 14770310
   MetaNetX MNXR105956

517. transport of histidine and phenylalanine (cytosol to extracellular) (MAR05860)
   histidine [cytosol] + Na+ [extracellular] + phenylalanine [extracellular] -> histidine [extracellular] + Na+ [cytosol] + phenylalanine [cytosol]
   Genes: SLC7A6
   Evidence: PMID 14770309, 14770310
   MetaNetX MNXR105856

518. transport of histidine and leucine (cytosol to extracellular) (MAR05964)
   histidine [extracellular] + leucine [cytosol] -> histidine [cytosol] + leucine [extracellular]
   Genes: SLC7A9 and SLC7A6 and SLC3A1
   Evidence: PMID 14770309, 14770310
   MetaNetX MNXR105958

519. transport of histidine and tyrosine (cytosol to extracellular) (MAR05865)
   histidine [cytosol] + Na+ [extracellular] + tyrosine [extracellular] -> histidine [extracellular] + Na+ [cytosol] + tyrosine [cytosol]
   Genes: SLC7A6
   Evidence: PMID 14770309, 14770310
   MetaNetX MNXR105861

520. transport of histidine and proline (cytosol to extracellular) (MAR05965)
   histidine [extracellular] + proline [cytosol] -> histidine [cytosol] + proline [extracellular]
   Genes: SLC7A9 and SLC7A6 and SLC3A1
   Evidence: PMID 14770309, 14770310
   MetaNetX MNXR105959

521. transport of cysteine and histidine (cytosol to extracellular) (MAR05870)
   cysteine [extracellular] + histidine [cytosol] + Na+ [extracellular] -> cysteine [cytosol] + histidine [extracellular] + Na+ [cytosol]
   Genes: SLC7A6
   Evidence: PMID 14770309, 14770310
   MetaNetX MNXR105866

522. transport of asparagine and histidine (cytosol to extracellular) (MAR05966)
   asparagine [cytosol] + histidine [extracellular] -> asparagine [extracellular] + histidine [cytosol]
   Genes: SLC7A9 and SLC7A6 and SLC3A1
   Evidence: PMID 14770309, 14770310
   MetaNetX MNXR105960

523. transport of histidine and leucine (cytosol to extracellular) (MAR05875)
   histidine [cytosol] + leucine [extracellular] + Na+ [extracellular] -> histidine [extracellular] + leucine [cytosol] + Na+ [cytosol]
   Genes: SLC7A6
   Evidence: PMID 14770309, 14770310
   MetaNetX MNXR105871

524. transport of histidine and valine (cytosol to extracellular) (MAR05967)
   histidine [extracellular] + valine [cytosol] -> histidine [cytosol] + valine [extracellular]
   Genes: SLC7A9 and SLC7A6 and SLC3A1
   Evidence: PMID 14770309, 14770310
   MetaNetX MNXR105961

525. transport of histidine and proline (cytosol to extracellular) (MAR05880)
   histidine [cytosol] + Na+ [extracellular] + proline [extracellular] -> histidine [extracellular] + Na+ [cytosol] + proline [cytosol]
   Genes: SLC7A6
   Evidence: PMID 14770309, 14770310
   MetaNetX MNXR105876

526. transport of histidine and threonine (cytosol to extracellular) (MAR05968)
   histidine [extracellular] + threonine [cytosol] -> histidine [cytosol] + threonine [extracellular]
   Genes: SLC7A9 and SLC7A6 and SLC3A1
   Evidence: PMID 14770309, 14770310
   MetaNetX MNXR105962

527. transport of histidine and valine (cytosol to extracellular) (MAR05890)
   histidine [cytosol] + Na+ [extracellular] + valine [extracellular] -> histidine [extracellular] + Na+ [cytosol] + valine [cytosol]
   Genes: SLC7A6
   Evidence: PMID 14770309, 14770310
   MetaNetX MNXR105886

528. transport of histidine and homoserine (cytosol to extracellular) (MAR05969)
   histidine [extracellular] + homoserine [cytosol] -> histidine [cytosol] + homoserine [extracellular]
   Genes: SLC7A9 and SLC7A6 and SLC3A1
   Evidence: PMID 14770309, 14770310
   MetaNetX MNXR105963

529. transport of histidine and threonine (cytosol to extracellular) (MAR05895)
   histidine [cytosol] + Na+ [extracellular] + threonine [extracellular] -> histidine [extracellular] + Na+ [cytosol] + threonine [cytosol]
   Genes: SLC7A6
   Evidence: PMID 14770309, 14770310
   MetaNetX MNXR105891

530. transport of histidine and isoleucine (cytosol to extracellular) (MAR05970)
   histidine [extracellular] + isoleucine [cytosol] -> histidine [cytosol] + isoleucine [extracellular]
   Genes: SLC7A9 and SLC7A6 and SLC3A1
   Evidence: PMID 14770309, 14770310
   MetaNetX MNXR105964